Base excision repair - Marivivens sp. LCG002
KEGG pathway malc03410
Organism: Marivivens sp. LCG002 (Prokaryotes > Bacteria > Alphaproteobacteria > Marivivens)
Derived from the reference map by orthology, which does not show that the pathway is active here.
Class: Genetic Information Processing > Replication and repair

[Genes]
* nth (QQG91_12395): (GenBank) endonuclease III [K10773; EC 3.2.2.-, 4.2.99.18]
* mutY (QQG91_13545): (GenBank) A/G-specific adenine glycosylase [K03575; EC 3.2.2.31]
* mutM (QQG91_14500): (GenBank) bifunctional DNA-formamidopyrimidine glycosylase/DNA-(apurinic or apyrimidinic site) lyase [K10563; EC 3.2.2.23, 4.2.99.18]
* QQG91_05975: DNA-3-methyladenine glycosylase 2 family protein [K01247; EC 3.2.2.21]
* QQG91_13010: DNA-3-methyladenine glycosylase I [K01246; EC 3.2.2.20]
* QQG91_12855: uracil-DNA glycosylase family protein [K21929; EC 3.2.2.27]
* xth (QQG91_07215): (GenBank) exodeoxyribonuclease III [K01142; EC 3.1.11.2]
* QQG91_13430: exodeoxyribonuclease III [K01142; EC 3.1.11.2]
* polA (QQG91_01435): (GenBank) DNA polymerase I [K02335; EC 2.7.7.7]
* recJ (QQG91_03705): (GenBank) single-stranded-DNA-specific exonuclease RecJ [K07462; EC 3.1.-.-]
* ligA (QQG91_06260): (GenBank) NAD-dependent DNA ligase LigA [K01972; EC 6.5.1.2]
